P3_C2 (Mvgnu/glyclact): Folate Metabolism
Organism: an organism or community that the file does not name
12 reactions and 11 genes.
The model file names no subsystems; reactions are grouped by the subsystem or pathway that their identifiers have in BiGG, VMH, KEGG or MetaCyc, so a group may be only a fragment of its pathway.

1. Glycolaldehyde dehydrogenase (GCALDD), EC 1.2.1.21
   Glycolaldehyde + H2O + NAD+ → Glycolate + 2 H+ + NADH  (cytosol)
   Genes: JDLLKACB_02733 or JDLLKACB_02849
   Rhea 20001, 20002; KEGG R01333; MetaNetX MNXR100060

2. 2-amino-4-hydroxy-6-hydroxymethyldihydropteridine diphosphokinase (HPPK)
   2 Amino 4 hydroxy 6 hydroxymethyl 7 8 dihydropteridine + ATP → 2 Amino 4 hydroxy 6 hydroxymethyl 7 8 dihydropteridine diphosphate + AMP + H+  (cytosol)
   Genes: JDLLKACB_02270
   MetaNetX MNXR138523

3. Dihydropteroate synthase (FOLD3), EC 2.5.1.15
   2 Amino 4 hydroxy 6 hydroxymethyl 7 8 dihydropteridine diphosphate + 4-Aminobenzoate → Dihydropteroate + Diphosphate  (cytosol)
   Genes: JDLLKACB_02272
   MetaNetX MNXR143108

4. Aminomethyltransferase (FOMETRi), EC 2.1.2.10
   5-Formyltetrahydrofolate + H+ → H2O + 5,10-Methenyltetrahydrofolate  (cytosol)
   Genes: JDLLKACB_03476
   Rhea 34767, 34768; KEGG R02300; MetaNetX MNXR99614

5. Methenyltetrahydrofolate cyclohydrolase (MTHFC), EC 1.5.1.15, 3.5.4.9
   H2O + 5,10-Methenyltetrahydrofolate ⇌ 10-Formyltetrahydrofolate + H+  (cytosol)
   Genes: JDLLKACB_02509
   Rhea 23700, 23701; KEGG R01655; MetaNetX MNXR101748

6. Formyltetrahydrofolate deformylase (FTHFD), EC 3.5.1.10
   10-Formyltetrahydrofolate + H2O → Formate + H+ + 5,6,7,8-Tetrahydrofolate  (cytosol)
   Genes: JDLLKACB_00648
   Rhea 19833, 19834; KEGG R00944; MetaNetX MNXR99669

7. Formate-tetrahydrofolate ligase (FTHFLi), EC 6.3.4.3
   ATP + Formate + 5,6,7,8-Tetrahydrofolate → 10-Formyltetrahydrofolate + ADP + Phosphate  (cytosol)
   Rhea 20221, 20222; KEGG R00943; MetaNetX MNXR99672

8. Glycine Cleavage System (GLYCL), EC 1.4.4.2, 1.8.1.4, 2.1.2.10
   Glycine + NAD+ + 5,6,7,8-Tetrahydrofolate → CO2 + 5,10-Methylenetetrahydrofolate + NADH + Ammonium  (cytosol)
   Genes: JDLLKACB_02913 or JDLLKACB_03477 or (JDLLKACB_02913 and JDLLKACB_03478)
   Rhea 27758, 27759; KEGG R01221; MetaNetX MNXR100330

9. Methylenetetrahydrofolate dehydrogenase (NADP) (MTHFD), EC 1.5.1.5
   5,10-Methylenetetrahydrofolate + NADP+ ⇌ 5,10-Methenyltetrahydrofolate + NADPH  (cytosol)
   Genes: JDLLKACB_02509
   Rhea 22812, 22813; KEGG R01220; MetaNetX MNXR101749

10. Tetrahydrofolate aminomethyltransferase (THFAT), EC 2.1.2.10
   H2O + 5,10-Methenyltetrahydrofolate → 5-Formyltetrahydrofolate + H+  (cytosol)
   Rhea 34767, 34768; KEGG R02300; MetaNetX MNXR99614

11. 5 formethyltetrahydrofolate cyclo ligase (FTHFCL), EC 6.3.3.2
   5-Formyltetrahydrofolate + ATP → ADP + 5,10-Methenyltetrahydrofolate + Phosphate  (cytosol)
   Genes: JDLLKACB_00283
   Rhea 10488, 10489; KEGG R02301; MetaNetX MNXR99668

12. 5 10 methylenetetrahydrofolatereductase  NADPH (MTHFR3), EC 1.5.1.20
   2 H+ + 5,10-Methylenetetrahydrofolate + NADPH → 5-Methyltetrahydrofolate + NADP+  (cytosol)
   Rhea 19817, 19818; KEGG R01224; MetaNetX MNXR101752